One subsystem of 699035.5.PATRIC.KEGGprot.bhi (csbl/cdifficile_diet_interactions), a genome-scale metabolic model of an organism or community that the file does not name: 14 reactions and 14 genes.
The model file names no subsystems; reactions are grouped by the subsystem or pathway that their identifiers have in BiGG, VMH, KEGG or MetaCyc, so a group may be only a fragment of its pathway.
Gene identifiers with a prefix, such as cdc:CD196_1994, appear to be sequence matches in KEGG and can belong to other species.

- 2-C-methyl-D-erythritol4-phosphate + NADP <=> NADPH + H+ + 1-deoxy-D-xylulose5-phosphate in the cytosol. 1-Deoxy-D-xylulose-5-phosphate isomeroreductase (EC 1.1.1.267), encoded by cdc:CD196_1994 or psim:KR76_10670.
- 2-C-methyl-D-erythritol2-4-cyclodiphosphate + 2 H+ + 2 Reducedferredoxin <=> H2O + 1-Hydroxy-2-methyl-2-butenyl 4-diphosphate + 2 Oxidizedferredoxin in the cytosol. (E)-4-hydroxy-3-methylbut-2-en-1-yl-diphosphate:oxidized ferredoxin (EC 1.17.7.1), encoded by cdf:CD630_21280.
- 1-Hydroxy-2-methyl-2-butenyl 4-diphosphate + NADH + H+ => H2O + NAD + DMAPP in the cytosol. (E)-4-hydroxy-3-methylbut-2-en-1-yl diphosphate reductase (EC 1.17.1.2), encoded by cdf:CD630_18180 or tfr:BR63_04245 or sth:STH1670.
- Isopentenyldiphosphate <=> DMAPP in the cytosol. Isopentenylpyrophosphate Isomerase (EC 5.3.3.2), encoded by mcol:MCOLE_v1c04920.
- Isopentenyldiphosphate + DMAPP => PPi + H+ + Geranyldiphosphate in the cytosol. (2E,6E)-farnesyl diphosphate synthetase (EC 2.5.1.1), encoded by cdf:CD630_12050.
- Geranyldiphosphate + Isopentenyldiphosphate => PPi + H+ + Farnesyldiphosphate in the cytosol. (2E,6E)-farnesyl diphosphate synthase (EC 2.5.1.10), encoded by cdf:CD630_12050.
- 4 Isopentenyldiphosphate + Farnesyldiphosphate => all-trans-Heptaprenyl diphosphate + 4 PPi + 4 H+ in the cytosol. Heppp Synthase (EC 2.5.1.30), encoded by cdf:CD630_32720 or sth:STH903.
- Isopentenyldiphosphate + Farnesyldiphosphate => Geranylgeranyl diphosphate + PPi + H+ in the cytosol. Trans,Trans-Farnesyl-Diphosphate:Isopentenyl-Diphosphate Farnesyltranstransferase (EC 2.5.1.29), encoded by cdf:CD630_12050.
- NADPH + H+ + 1-Hydroxy-2-methyl-2-butenyl 4-diphosphate => H2O + NADP + Isopentenyldiphosphate in the cytosol. (E)-4-hydroxy-3-methylbut-2-en-1-yl diphosphate reductase (EC 1.17.1.2), encoded by cdf:CD630_18180 or tfr:BR63_04245 or sth:STH1670.
- trans,trans,cis-Geranylgeranyl diphosphate + 7 Isopentenyldiphosphate => 7 PPi + 7 H+ + Bactoprenyl diphosphate in the cytosol. Di-Trans,Poly-Cis-Decaprenyl-Diphosphate:Isopentenyl-Diphosphate (EC 2.5.1.31), encoded by cdf:CD630_21360 or cdf:CD630_27620.
- ATP + H+ + Isopentenyl phosphate <=> ADP + Isopentenyldiphosphate in the cytosol. Isopentenyl Phosphate Kinase (EC 2.7.4.-, 2.7.4.26), no gene assigned.
- 4--cytidine5-diphospho-2-C-methyl-D-erythritol + ATP <=> 2-phospho-4--cytidine5-diphospho-2-C-methyl-D-erythritol + ADP + H+ in the cytosol. Cdp-Me Kinase (EC 2.7.1.148), encoded by cdf:CD630_35660.
- CMP + 2-C-methyl-D-erythritol2-4-cyclodiphosphate => 2-phospho-4--cytidine5-diphospho-2-C-methyl-D-erythritol in the cytosol. 2-C-methyl-D-erythritol 2,4-cyclodiphosphate synthase (EC 4.6.1.12), encoded by cdf:CD630_00480.
- Mevalonic acid + 2 NADP + CoA <=> 2 NADPH + 2 H+ + HMG-CoA in the cytosol. (R)-Mevalonate:NADP+ oxidoreductase (CoA acylating) (EC 1.1.1.34), no gene assigned.

Genes: cdf:CD630_32720, sth:STH903, mcol:MCOLE_v1c04920, cdf:CD630_18180, tfr:BR63_04245, sth:STH1670, cdc:CD196_1994, psim:KR76_10670, cdf:CD630_21280, cdf:CD630_35660, cdf:CD630_21360, cdf:CD630_27620, cdf:CD630_00480, cdf:CD630_12050

Subsystem: Terpenoid backbone biosynthesis